One subsystem of AGORA2 Streptococcus parasanguinis FW213, a genome-scale metabolic model of Streptococcus parasanguinis FW213, version 2.01: 3 reactions and 5 genes.

- H2O + O-Acylcarnitine ⇌ R total + L-Carnitine + H+ in the cytosol. O-Acylcarnitine acylhydrolase, encoded by SPAF_RS07110.
- acyl carrier protein + Acetyl-CoA ⇌ Acetyl-ACP + CoA in the cytosol. Acetyl Coenzyme A Acp Transacylase (EC 2.3.1.38), encoded by SPAF_RS00910 and SPAF_RS00885.
- O2 + Palmitoyl-CoA (n-C16:0CoA) + All-trans-Retinol → Retinyl Palmitate + CoA + H2O in the cytosol. Palmitoyl-CoA:retinol O-acyltransferase, encoded by WP_014713276.1 or SPAF_RS05100.

Subsystem: Fatty acid oxidation